L_lactis_NZ9000 (DriesClose/Validation-PaRMMoSaHN): histamine degradation
Organism: an organism or community that the file does not name
25 reactions and 2 genes.

1. 2,5-dioxopentanoate:NADP+ 5-oxidoreductase (rxn00196_c0), EC 1.2.1.3, 1.1.1.70
   H2O + NADP + 2,5-Dioxopentanoate <-> 2 H+ + 2-Oxoglutarate + NADPH  (cytosol)
   Genes: KDHFCO_12640

2. Acetaldehyde:NAD+ oxidoreductase (rxn00506_c0), EC 1.2.1.3, 1.1.1.70
   H2O + NAD + Acetaldehyde -> 2 H+ + NADH + Acetate  (cytosol)
   Genes: KDHFCO_12640

3. 3-aminopropanal:NAD+ oxidoreductase (rxn00653_c0), EC 1.2.1.3, 1.1.1.70
   2 H+ + NADH + beta-Alanine <-> H2O + NAD + 3-Aminopropanal  (cytosol)
   Genes: KDHFCO_12640

4. D-Glyceraldehyde:NAD+ oxidoreductase (rxn01286_c0), EC 1.2.1.3, 1.1.1.70
   H2O + NAD + D-Glyceraldehyde -> 2 H+ + NADH + Glycerate  (cytosol)
   Genes: KDHFCO_12640

5. 4-Aminobutyraldehyde:NAD+ oxidoreductase (rxn01459_c0), EC 1.2.1.3, 1.1.1.70
   H2O + NADP + 4-Aminobutanal -> 2 H+ + NADPH + GABA  (cytosol)
   Genes: KDHFCO_12640

6. Tryptamine:oxygen oxidoreductase(deaminating)(flavin-containing) (rxn01564_c0), EC 1.4.3.4, 1.4.3.9
   H2O + O2 + Tryptamine -> NH3 + H2O2 + Indoleacetaldehyde  (cytosol)
   Genes: KDHFCO_01795

7. Indole-3-acetaldehyde:NAD+ oxidoreductase (rxn01937_c0), EC 1.2.1.3, 1.1.1.70
   H2O + NAD + Indoleacetaldehyde <-> 2 H+ + NADH + Indoleacetate  (cytosol)
   Genes: KDHFCO_12640

8. 4-aminobutanal:NAD+ 1-oxidoreductase (rxn01851_c0), EC 1.2.1.3, 1.1.1.70
   H2O + NAD + 4-Aminobutanal -> 2 H+ + NADH + GABA  (cytosol)
   Genes: KDHFCO_12640

9. 2-Propyn-1-al:NAD+ oxidoreductase (rxn02106_c0), EC 1.2.1.3, 1.1.1.70
   H2O + NAD + 2-Propyn-1-al <-> 2 H+ + NADH + Propynoate  (cytosol)
   Genes: KDHFCO_12640

10. D-Glucuronolactone:NAD+ oxidoreductase (rxn02122_c0), EC 1.2.1.3, 1.1.1.70
   2 H2O + NAD + Glucurone -> 3 H+ + NADH + D-Glucarate  (cytosol)
   Genes: KDHFCO_12640

11. 4-Trimethylammoniobutanal:NAD+ 1-oxidoreductase (rxn02350_c0), EC 1.2.1.3, 1.1.1.70
   H2O + NAD + 4-Trimethylammoniobutanal <-> 2 H+ + NADH + gamma-butyrobetaine  (cytosol)
   Genes: KDHFCO_12640

12. 3,4-Dihydroxyphenylacetaldehyde:NAD+ oxidoreductase (rxn02364_c0), EC 1.2.1.3, 1.1.1.70
   H2O + NAD + Protocatechuatealdehyde <-> 2 H+ + NADH + Homoprotocatechuate  (cytosol)
   Genes: KDHFCO_12640

13. (S)-Methylmalonate semialdehyde:NAD+ oxidoreductase (rxn02729_c0), EC 1.2.1.3, 1.1.1.70
   H2O + NAD + 3-Oxo-2-methylpropanoate <-> 2 H+ + NADH + Methylmalonate  (cytosol)
   Genes: KDHFCO_12640

14. Imidazole acetaldehyde:NAD+ oxidoreductase (rxn02853_c0), EC 1.2.1.3, 1.1.1.70
   H2O + NAD + Imidazole acetaldehyde <-> 2 H+ + NADH + 4-Imidazoleacetate  (cytosol)
   Genes: KDHFCO_12640

15. 3alpha,7alpha-Dihydroxy-5beta-cholestan-26-al:NAD+ oxidoreductase (rxn03106_c0), EC 1.2.1.3, 1.1.1.70
   H2O + NAD + 3alpha,7alpha-Dihydroxy-5beta-cholestan-26-al <-> 2 H+ + NADH + 3alpha,7alpha-Dihydroxy-5beta-cholestanate  (cytosol)
   Genes: KDHFCO_12640

16. 3,4-Dihydroxymandelaldehyde:NAD+ oxidoreductase (rxn03335_c0), EC 1.2.1.3, 1.1.1.70
   H2O + NAD + 3,4-Dihydroxymandelaldehyde <-> 2 H+ + NADH + Dihydroxymandelic acid  (cytosol)
   Genes: KDHFCO_12640

17. 3-Methoxy-4-hydroxyphenylglycolaldehyde:NAD+ oxidoreductase (rxn03343_c0), EC 1.2.1.3, 1.1.1.70
   H2O + NAD + 3-Methoxy-4-hydroxyphenylglycolaldehyde <-> 2 H+ + NADH + Vanillylmandelic acid  (cytosol)
   Genes: KDHFCO_12640

18. 5-Hydroxyindoleacetaldehyde:NAD+ oxidoreductase (rxn03354_c0), EC 1.2.1.3, 1.1.1.70
   H2O + NAD + 5-Hydroxyindoleacetaldehyde <-> 2 H+ + NADH + 5-Hydroxyindoleacetate  (cytosol)
   Genes: KDHFCO_12640

19. N4-Acetylaminobutanal:NAD+ oxidoreductase (rxn03423_c0), EC 1.2.1.3, 1.1.1.70
   H2O + NAD + N4-Acetylaminobutanal <-> 2 H+ + NADH + 4-Acetamidobutanoate  (cytosol)
   Genes: KDHFCO_12640

20. Chloroacetaldehyde:NAD+ oxidoreductase (rxn03598_c0), EC 1.2.1.3, 1.1.1.70
   H2O + NAD + 2-Chloroethanal <-> 2 H+ + NADH + Chloroacetic acid  (cytosol)
   Genes: KDHFCO_12640

21. Aldehyde:NAD+ oxidoreductase (rxn04234_c0), EC 1.2.1.3, 1.1.1.70
   H2O + NAD + Perillaldehyde <-> 2 H+ + NADH + Perillic acid  (cytosol)
   Genes: KDHFCO_12640

22. 1-octanal dehydrogenase (NAD+) (rxn09975_c0), EC 1.2.1.3, 1.1.1.70
   H2O + NAD + octanal <-> 2 H+ + NADH + octanoate  (cytosol)
   Genes: KDHFCO_12640

23. fatty aldehyde dehydrogenase (rxn19124_c0), EC 1.2.1.3, 1.1.1.70
   H2O + NAD + 1-Octanal <-> 2 H+ + NADH + octanoate  (cytosol)
   Genes: KDHFCO_12640

24. 3-Butyn-1-al:NAD+ oxidoreductase (rxn33160_c0), EC 1.2.1.3, 1.1.1.70
   H2O + NAD + 3-Butyn-1-al <-> 2 H+ + NADH + 3-Butynoate  (cytosol)
   Genes: KDHFCO_12640

25. ALDEHYDE DEHYDROGENASE (rxn38862_c0), EC 1.2.1.3, 1.1.1.70
   H2O + NAD + 2-Oxopropanal -> 2 H+ + Pyruvate + NADH  (cytosol)
   Genes: KDHFCO_12640